One subsystem of AGORA2 Salmonella enterica subsp enterica serovar Newport str CVM 21538, a genome-scale metabolic model of Salmonella enterica subsp enterica serovar Newport str CVM 21538, version 2.01: 20 reactions and 29 genes.

1. L-aspartate oxidase, EC 1.4.3.16
   L-aspartate + H2O + O2 → Hydrogen peroxide + Ammonium + Oxaloacetate  (cytosol)
   Genes: WP_000989165.1 or SEEN538_RS05850

2. L-aspartate oxidase, EC 1.4.3.16
   L-aspartate + Fumarate → H+ + Iminoaspartate + Succinate  (cytosol)

3. quinolinate synthase, EC 4.1.99.-
   Dihydroxyacetone phosphate + Iminoaspartate → 2 H2O + phosphate + quinolinate(2-)  (cytosol)
   Genes: 796731.3.1601.peg

4. Nicotinate-Nucleotide Diphosphorylase (Carboxylating), EC 2.4.2.19
   2 H+ + 5-Phospho-alpha-D-ribose 1-diphosphate + quinolinate(2-) → CO2 + Nicotinate D-ribonucleotide + Diphosphate  (cytosol)
   Genes: 796731.3.2082.peg

5. Nicotinate-Nucleotide Adenylyltransferase, EC 2.7.7.1, 2.7.7.18
   ATP + H+ + Nicotinate D-ribonucleotide → Deamino-NAD+ + Diphosphate  (cytosol)
   Genes: 796731.3.1364.peg

6. NAD synthase (nh3), EC 6.3.1.5, 6.3.5.1
   ATP + Deamino-NAD+ + Ammonium → AMP + H+ + NAD+ + Diphosphate  (cytosol)
   Genes: 796731.3.2645.peg

7. NAD Synthase (Glutamine-Hydrolysing), EC 6.3.5.1
   ATP + Deamino-NAD+ + L-glutamine + H2O → AMP + L-glutamate + H+ + NAD+ + Diphosphate  (cytosol)
   Genes: WP_000970062.1

8. Nicotinate-nucleotide dimethylbenzimidazole phosphoribosyltransferase, EC 2.4.2.21
   5,6-Dimethylbenzimidazole + Nicotinate D-ribonucleotide → N1-(5-Phospho-alpha-D-ribosyl)-5,6-dimethylbenzimidazole + H+ + Nicotinate  (cytosol)
   Genes: WP_001193983.1 or SEEN538_RS09220

9. NAPRTase, EC 2.4.2.11
   H+ + Nicotinate + 5-Phospho-alpha-D-ribose 1-diphosphate → Nicotinate D-ribonucleotide + Diphosphate  (cytosol)
   Genes: WP_000191406.1 or SEEN538_RS15115

10. Nicotinate D-Ribonucleotide Phosphohydrolase, EC 3.1.3.-, 3.1.3.5
   H2O + Nicotinate D-ribonucleotide → Nicotinate D-ribonucleoside + phosphate  (cytosol)
   Genes: SEEN538_RS20110 or SEEN538_RS17605 or SEEN538_RS22860

11. nucleotide phosphatase, EC 2.4.2.1
   H+ + Nicotinate + alpha-D-Ribose 1-phosphate ⇌ Nicotinate D-ribonucleoside + phosphate  (cytosol)
   Genes: SEEN538_RS20445 or WP_000224864.1

12. L-aspartate oxidase, EC 1.4.3.16
   L-aspartate + O2 → Hydrogen peroxide + H+ + Iminoaspartate  (cytosol)
   Genes: 796731.3.4596.peg

13. NAD Kinase, EC 2.7.1.23
   ATP + NAD+ → ADP + H+ + NADP+  (cytosol)
   Genes: SEEN538_RS05630

14. NAD kinase (dTTP), EC 2.7.1.23
   dTTP + NAD+ → dTDP + H+ + NADP+  (cytosol)
   Genes: SEEN538_RS05630

15. NADP phosphatase, EC 3.1.3.-, 3.1.3.1, 3.1.3.2
   H2O + NADP+ → NAD+ + phosphate  (cytosol)
   Genes: WP_000840121.1

16. nicotinamide-nucleotide adenylyltransferase, EC 2.7.7.1, 2.7.7.18
   ATP + H+ + NMN → NAD+ + Diphosphate  (cytosol)
   Genes: SEEN538_RS20390 or WP_000040079.1 or SEEN538_RS16830

17. NMN phosphatase, EC 3.1.3.2
   ADP + H+ + NMN → ATP + N-Ribosylnicotinamide  (cytosol)
   Genes: SEEN538_RS20390 or SEEN538_RS20050

18. Purine-Nucleoside Phosphorylase, EC 2.4.2.-, 2.4.2.1
   phosphate + N-Ribosylnicotinamide ⇌ H+ + Nicotinamide + alpha-D-Ribose 1-phosphate  (cytosol)
   Genes: SEEN538_RS20445 or WP_000224864.1

19. nicotinamidase, EC 3.5.1.19
   H2O + Nicotinamide → Nicotinate + Ammonium  (cytosol)
   Genes: SEEN538_RS13200 or WP_000026689.1

20. NAD(P) transhydrogenase (B-specific), EC 1.6.1.1
   NAD+ + NADPH ⇌ NADH + NADP+  (cytosol)
   Genes: (SEEN538_RS22750 or WP_001120789.1) or SEEN538_RS12220 or SEEN538_RS12215

Subsystem: NAD metabolism